reduced_model_S42 (LewisLabUCSD/iCHO3K): ARACHIDONIC ACID METABOLISM
Organism: an organism or community that the file does not name
12 reactions and 16 genes.

reaction | equation | compartment | EC | gene rule | PMID
HMR_0960: GapFill-R07034 | 2 reduced glutathione + 5-hydroperoxy-6-trans-8,11,14-cis-eicosatetraenoate <-> h2o + oxidized glutathione + 5(s)-hete | cytosol | - | Gpx2 or Gpx7 or Gpx3 or Gpx6 or Gpx5 or Gpx1 or Gpx8 | -
RE3475C: RE3475 | o2 + 2 5(s)-hete -> 2 5,15-dihete | cytosol | - | Alox15 | -
RE3476C: RE3476 | nicotinamide adenine dinucleotide phosphate + 5(s)-hete <-> proton + nicotinamide adenine dinucleotide phosphate - reduced + 5-oxo-(6e,8z,11z,14z)-eicosatetraenoic acid | cytosol | - | Chcr2 or LOC100752270 or Chcr1 | -
HMR_0980: Carbonyl Reductase (NADPH) | nicotinamide adenine dinucleotide phosphate + 5,12-dihydroxy-6,8,10,14-eicosatetraenoic acid <-> proton + nicotinamide adenine dinucleotide phosphate - reduced + 5-oxo-(6e,8z,11z,14z)-eicosatetraenoic acid | cytosol | - | LOC100771290 or Cbr3 | -
RE3526C: RE3526 | o2 + 2 5-oxo-(6e,8z,11z,14z)-eicosatetraenoic acid -> 2 5-oxo-12(s)-hydroxy-eicosa-6e,8z,10e,14z-tetraenoate | cytosol | - | Alox12 | -
RE3470C: RE3470 | nicotinamide adenine dinucleotide phosphate + 5,12-dihydroxy-6,8,10,14-eicosatetraenoic acid <-> proton + nicotinamide adenine dinucleotide phosphate - reduced + 5-oxo-12(s)-hydroxy-eicosa-6e,8z,10e,14z-tetraenoate | cytosol | - | Chcr2 or LOC100752270 or Chcr1 | -
HMR_1033: Arachidonate:Oxygen 12-Oxidoreductase | o2 + arachidonic acid -> 12(S)-HPETE | endoplasmic reticulum | - | Alox12 | -
HMR_1049: Glutathione Peroxidase | 12(S)-HPETE <-> (5z,9e,14z)-(8xi,11r,12s)-11,12-epoxy-8-hydroxyicosa-5,9,14-trienoate | endoplasmic reticulum | - | Gpx7 or Prdx6 or Gpx8 or Gpx4 or Gpx2 or Gpx6 or Gpx3 or Gpx5 or Gpx1 | -
HMR_1034: Arachidonate:Oxygen 12-Oxidoreductase | o2 + arachidonic acid -> 12(S)-HPETE | peroxisome | - | Alox12 | -
HMR_1048: Glutathione Peroxidase | 12(S)-HPETE <-> (5z,9e,14z)-(8xi,11r,12s)-11,12-epoxy-8-hydroxyicosa-5,9,14-trienoate | peroxisome | - | Gpx7 or Prdx6 or Gpx8 or Gpx4 or Gpx2 or Gpx6 or Gpx3 or Gpx5 or Gpx1 | -
RE3520C: RE3520 | 12(S)-HPETE <-> (5z,9e,14z)-(8xi,11r,12s)-11,12-epoxy-8-hydroxyicosa-5,9,14-trienoate | cytosol | - | Gpx4 | -
RE3520E: RE3520 | 12(S)-HPETE <-> (5z,9e,14z)-(8xi,11r,12s)-11,12-epoxy-8-hydroxyicosa-5,9,14-trienoate | extracellular space | - | Gpx5 or Gpx6 or Gpx7 or Gpx3 | -

Genes: Gpx2, Gpx7, Gpx3, Gpx6, Gpx5, Gpx1, Gpx8, LOC100771290, Cbr3, Alox12, Prdx6, Gpx4, Chcr2, LOC100752270, Chcr1, Alox15